One subsystem of EMBL GEMs Rhodococcus fascians D188, a genome-scale metabolic model of Rhodococcus fascians D188: 11 reactions and 13 genes.
The model file names no subsystems; reactions are grouped by the subsystem or pathway that their identifiers have in BiGG, VMH, KEGG or MetaCyc, so a group may be only a fragment of its pathway.

1. Allantoate amidinohydrolase  reversible, EC 3.5.3.4
   Allantoate + H2O <=> (-)-Ureidoglycolate + Urea  (cytosol)
   Genes: WP_032364485.1

2. Phosphoribosylpyrophosphate synthetase, EC 2.7.6.1
   ATP + Alpha-D-Ribose 5-phosphate <=> AMP + H+ + 5-Phospho-alpha-D-ribose 1-diphosphate  (cytosol)
   Genes: J2S65_RS11835 [WP_027496100_1]

3. ATP phosphoribosyltransferase, EC 2.4.2.17
   ATP + 5-Phospho-alpha-D-ribose 1-diphosphate => Diphosphate + 1-(5-Phosphoribosyl)-ATP  (cytosol)
   Genes: WP_032370635.1

4. Phosphoribosyl-ATP pyrophosphatase, EC 3.6.1.31
   H2O + 1-(5-Phosphoribosyl)-ATP => H+ + Diphosphate + 1-(5-Phosphoribosyl)-AMP  (cytosol)
   Genes: J2S65_RS17865 [WP_027497080_1]

5. Phosphoribosyl-AMP cyclohydrolase, EC 3.5.4.19
   H2O + 1-(5-Phosphoribosyl)-AMP => 1-(5-Phosphoribosyl)-5-[(5-phosphoribosylamino)methylideneamino]imidazole-4-carboxamide  (cytosol)
   Genes: WP_027497285.1

6. 1-(5-phosphoribosyl)-5-[(5-phosphoribosylamino)methylideneamino)imidazole-4-carboxamide isomerase, EC 5.3.1.16
   1-(5-Phosphoribosyl)-5-[(5-phosphoribosylamino)methylideneamino]imidazole-4-carboxamide <=> 5-[(5-phospho-1-deoxyribulos-1-ylamino)methylideneamino]-1-(5-phosphoribosyl)imidazole-4-carboxamide  (cytosol)
   Genes: priA [WP_032370327_1]

7. Imidazole-glycerol-3-phosphate synthase, EC 4.1.3.-
   L-Glutamine + 5-[(5-phospho-1-deoxyribulos-1-ylamino)methylideneamino]-1-(5-phosphoribosyl)imidazole-4-carboxamide => 5-Amino-1-(5-Phospho-D-ribosyl)imidazole-4-carboxamide + D-erythro-1-(Imidazol-4-yl)glycerol 3-phosphate + L-Glutamate + H+  (cytosol)
   Genes: WP_032382843.1

8. Imidazoleglycerol-phosphate dehydratase, EC 4.2.1.19
   D-erythro-1-(Imidazol-4-yl)glycerol 3-phosphate => H2O + 3-(Imidazol-4-yl)-2-oxopropyl phosphate  (cytosol)
   Genes: hisB [WP_027497292_1]

9. Histidinol-phosphate transaminase, EC 2.6.1.9
   L-Glutamate + 3-(Imidazol-4-yl)-2-oxopropyl phosphate => 2-Oxoglutarate + L-Histidinol phosphate  (cytosol)
   Genes: WP_032368921.1 or WP_032382788.1 or WP_032382839.1

10. Histidinol-phosphatase, EC 3.1.3.15
   H2O + L-Histidinol phosphate => L-Histidinol + Phosphate  (cytosol)
   Genes: WP_032383463.1

11. Histidinol dehydrogenase, EC 1.1.1.23
   H2O + L-Histidinol + 2 NAD+ => 3 H+ + L-Histidine + 2 NADH  (cytosol)
   Genes: WP_032382938.1

Genes: WP_032364485.1, WP_032370635.1, WP_032382938.1, WP_032383463.1, WP_032368921.1, WP_032382788.1, WP_032382839.1, WP_032382843.1, hisB, WP_027497285.1, J2S65_RS17865, priA, J2S65_RS11835

Subsystem: Histidine metabolism